tetrahydrofolate biosynthesis in an organism or community that the file does not name
Subsystem of CA (cumbof/muODE), a genome-scale metabolic model of an organism or community that the file does not name. It holds 10 reactions and 5 genes.

reaction | equation | compartment | EC | gene rule | PMID
rxn01210_c0: 10-Formyltetrahydrofolate:L-glutamate ligase (ADP-forming) | ATP + L-Glutamate + 10-Formyltetrahydrofolate -> Phosphate + H+ + ADP + 10-Formyl-THF-L-glutamate | cytosol | 6.3.2.12 | AAVN02000001_1_154 | -
rxn02200_c0: 2-amino-4-hydroxy-6-hydroxymethyl-7,8-dihydropteridine:4-aminobenzoate 2-amino-4-hydroxydihydropteridine-6-methenyltransferase | ABEE + 6-hydroxymethyl dihydropterin -> H2O + Dihydropteroate | cytosol | 2.5.1.15 | - | -
rxn01603_c0: 7,8-dihydropteroate:L-glutamate ligase (ADP-forming) | ATP + L-Glutamate + Dihydropteroate -> Phosphate + H+ + ADP + Dihydrofolate | cytosol | 6.3.2.12 | AAVN02000001_1_154 | -
rxn00684_c0: 5,6,7,8-Tetrahydrofolate:NAD+ oxidoreductase | NAD + Tetrahydrofolate <-> H+ + NADH + Dihydrofolate | cytosol | 1.5.1.3 | AAVN02000001_1_87 or AAVN02000005_1_94 or AAVN02000008_1_48 or AAVN02000009_1_12 | -
rxn00686_c0: 5,6,7,8-Tetrahydrofolate:NADP+ oxidoreductase | NADP + Tetrahydrofolate <-> H+ + NADPH + Dihydrofolate | cytosol | 1.5.1.3 | AAVN02000001_1_87 or AAVN02000005_1_94 or AAVN02000008_1_48 or AAVN02000009_1_12 | -
rxn01601_c0: Dihydrofolate:NAD+ oxidoreductase | NAD + Dihydrofolate <-> H+ + NADH + Folate | cytosol | 1.5.1.3 | AAVN02000001_1_87 or AAVN02000005_1_94 or AAVN02000008_1_48 or AAVN02000009_1_12 | -
rxn01602_c0: Dihydrofolate:NADP+ oxidoreductase | H+ + NADPH + Folate -> NADP + Dihydrofolate | cytosol | 1.5.1.3 | AAVN02000001_1_87 or AAVN02000005_1_94 or AAVN02000008_1_48 or AAVN02000009_1_12 | -
rxn12649_c0: 5,6,7,8-tetrahydrofolate:NADP+ oxidoreductase | 2 H+ + 2 NADPH + Folate -> 2 NADP + Tetrahydrofolate | cytosol | 1.5.1.3 | AAVN02000001_1_87 or AAVN02000005_1_94 or AAVN02000008_1_48 or AAVN02000009_1_12 | -
rxn14120_c0: 5,6,7,8-Tetrahydrofolate:NAD+ oxidoreductase | 2 H+ + 2 NADH + Folate -> 2 NAD + Tetrahydrofolate | cytosol | 1.5.1.3 | AAVN02000001_1_87 or AAVN02000005_1_94 or AAVN02000008_1_48 or AAVN02000009_1_12 | -
rxn02201_c0: 2-amino-4-hydroxy-6-hydroxymethyl-7,8-dihydropteridine-diphosphate:4-aminobenzoate 2-amino-4-hydroxydihydropteridine-6-methenyltransferase | ABEE + 2-Amino-4-hydroxy-6-hydroxymethyl-7-8-dihydropteridinediphosphate -> PPi + H+ + Dihydropteroate | cytosol | 2.5.1.15 | - | -

Genes: AAVN02000001_1_87, AAVN02000005_1_94, AAVN02000008_1_48, AAVN02000009_1_12, AAVN02000001_1_154